A KEGG organism pathway
Organism: Psychroflexus sp. ALD_RP9 (Prokaryotes > Bacteria > Bacteroidota > Psychroflexus)
Projected from a reference pathway through KEGG orthologs, so not all of it need apply to this organism.
Only part of this genome's gene assignments is listed here.

## Reaction sequence 1
(1) ADP => dADP. dADP + Thioredoxin disulfide + H2O <=> Thioredoxin + ADP (R02017, EC 1.17.4.1). Catalysed by ribonucleoside-diphosphate reductase alpha chain: IMZ30_04915; ribonucleoside-diphosphate reductase beta chain: IMZ30_04920.
(2) dADP <=> dATP. ATP + dADP <=> ADP + dATP (R01137, EC 2.7.4.6). Catalysed by nucleoside-diphosphate kinase: IMZ30_00230.
(3) New starting compound: GDP => dGDP. dGDP + Thioredoxin disulfide + H2O <=> GDP + Thioredoxin (R02019, EC 1.17.4.1). Catalysed by ribonucleoside-diphosphate reductase alpha chain: IMZ30_04915; ribonucleoside-diphosphate reductase beta chain: IMZ30_04920.
(4) dGDP <=> dGTP. ATP + dGDP <=> ADP + dGTP (R01857, EC 2.7.4.6). Catalysed by nucleoside-diphosphate kinase: IMZ30_00230.
(5) New starting compound: CDP => dCDP. dCDP + Thioredoxin disulfide + H2O <=> Thioredoxin + CDP (R02024, EC 1.17.4.1). Catalysed by ribonucleoside-diphosphate reductase alpha chain: IMZ30_04915; ribonucleoside-diphosphate reductase beta chain: IMZ30_04920.
(6) dCDP <=> dCTP. ATP + dCDP <=> ADP + dCTP (R02326, EC 2.7.4.6). Catalysed by nucleoside-diphosphate kinase: IMZ30_00230.
(7) New starting compound: UDP <=> dUDP. dUDP + Thioredoxin disulfide + H2O <=> Thioredoxin + UDP (R02018, EC 1.17.4.1). Catalysed by ribonucleoside-diphosphate reductase alpha chain: IMZ30_04915; ribonucleoside-diphosphate reductase beta chain: IMZ30_04920.
(8) dUDP <=> dUTP. ATP + dUDP <=> ADP + dUTP (R02331, EC 2.7.4.6). Catalysed by nucleoside-diphosphate kinase: IMZ30_00230.

## Reaction sequence 2
(1) IMP => Xanthosine 5'-phosphate. IMP + NAD+ + H2O <=> Xanthosine 5'-phosphate + NADH + H+ (R01130, EC 1.1.1.205). Catalysed by IMP dehydrogenase: guaB (IMZ30_02410).
(2) Xanthosine 5'-phosphate => GMP. ATP + Xanthosine 5'-phosphate + Ammonia <=> AMP + Diphosphate + GMP (R01230, EC 6.3.5.2). Catalysed by GMP synthase (glutamine-hydrolysing): guaA (IMZ30_02675). Alternatively: ATP + Xanthosine 5'-phosphate + L-Glutamine + H2O <=> AMP + Diphosphate + GMP + L-Glutamate (R01231, EC 6.3.5.2). Catalysed by GMP synthase (glutamine-hydrolysing): guaA.
(3) GMP <=> GDP. ATP + GMP <=> ADP + GDP (R00332, EC 2.7.4.8). Catalysed by guanylate kinase: gmk (IMZ30_04065).
(4) GDP <=> GTP. ATP + GDP <=> ADP + GTP (R00330, EC 2.7.4.6). Catalysed by nucleoside-diphosphate kinase: IMZ30_00230.

## Reaction sequence 3
(1) UMP <=> UDP. ATP + UMP <=> ADP + UDP (R00158, EC 2.7.4.22). Catalysed by uridylate kinase: IMZ30_03495.
(2) UDP <=> UTP. ATP + UDP <=> ADP + UTP (R00156, EC 2.7.4.6). Catalysed by nucleoside-diphosphate kinase: IMZ30_00230.
(3) UTP => CTP. ATP + UTP + Ammonia <=> ADP + Orthophosphate + CTP (R00571, EC 6.3.4.2). Catalysed by CTP synthase: IMZ30_02645. Alternatively: ATP + UTP + L-Glutamine + H2O <=> ADP + Orthophosphate + CTP + L-Glutamate (R00573, EC 6.3.4.2). Catalysed by CTP synthase: IMZ30_02645.
(4) CTP <=> CDP. ATP + CDP <=> ADP + CTP (R00570, EC 2.7.4.6). Catalysed by nucleoside-diphosphate kinase: IMZ30_00230.

## Reaction sequence 4
(1) IMP => N6-(1,2-Dicarboxyethyl)-AMP. GTP + IMP + L-Aspartate <=> GDP + Orthophosphate + N6-(1,2-Dicarboxyethyl)-AMP (R01135, EC 6.3.4.4). Catalysed by adenylosuccinate synthase: IMZ30_00185.
(2) N6-(1,2-Dicarboxyethyl)-AMP => AMP. N6-(1,2-Dicarboxyethyl)-AMP <=> Fumarate + AMP (R01083, EC 4.3.2.2). Catalysed by adenylosuccinate lyase: purB (IMZ30_09780).
(3) AMP <=> ADP. ATP + AMP <=> 2 ADP (R00127, EC 2.7.4.3). Catalysed by adenylate kinase: IMZ30_03820.
(4) ADP <=> ATP. ATP + NDP <=> ADP + Nucleoside triphosphate (R00331, EC 2.7.4.6). Catalysed by nucleoside-diphosphate kinase: IMZ30_00230.

## Reaction sequence 5 (genes listed for only part of it)
(1) UDP <=> dUDP. Reaction R02018 (IMZ30_04915, IMZ30_04920), as in step 7 of reaction sequence 1.
(2) dUDP <=> dUTP. Reaction R02331 (IMZ30_00230), as in step 8 of reaction sequence 1.
(3) dUTP => dUMP. dUTP + H2O <=> dUMP + Diphosphate (R02100, EC 3.6.1.23). Catalysed by dUTP diphosphatase: dut (IMZ30_04195).
(4) dUMP => dTMP. dUMP + 5,10-Methylenetetrahydrofolate <=> Dihydrofolate + dTMP (R02101, EC 2.1.1.45). Catalysed by thymidylate synthase: IMZ30_02770, IMZ30_08970.
(5) dTMP => dTDP. Reaction R02094.
(6) dTDP <=> dTTP. ATP + dTDP <=> ADP + dTTP (R02093, EC 2.7.4.6). Catalysed by nucleoside-diphosphate kinase: IMZ30_00230.

## Reaction sequence 6 (genes listed for only part of it)
(1) GMP => Guanosine. GMP + H2O <=> Guanosine + Orthophosphate (R01227, EC 3.1.3.5). Catalysed by 5'-nucleotidase: IMZ30_10785; 5'/3'-nucleotidase: surE (IMZ30_06610).
(2) Guanosine <=> Guanine. Guanosine + Orthophosphate <=> Guanine + alpha-D-Ribose 1-phosphate (R02147, EC 2.4.2.1). Catalysed by purine-nucleoside phosphorylase: IMZ30_06790; purine-nucleoside phosphorylase: deoD (IMZ30_00840).
(3) Guanine => Xanthine. Reaction R01676.
(4) Xanthine => Urate. Reaction R02103 or R02107.

## Further reactions
  IMP => Inosine. IMP + H2O <=> Inosine + Orthophosphate (R01126, EC 3.1.3.5). Catalysed by 5'-nucleotidase: IMZ30_10785; 5'/3'-nucleotidase: surE.
  AMP => Adenosine. AMP + H2O <=> Adenosine + Orthophosphate (R00183, EC 3.1.3.5). Catalysed by 5'-nucleotidase: IMZ30_10785; 5'/3'-nucleotidase: surE.
  Inosine <=> Hypoxanthine. Inosine + Orthophosphate <=> Hypoxanthine + alpha-D-Ribose 1-phosphate (R01863, EC 2.4.2.1). Catalysed by purine-nucleoside phosphorylase: IMZ30_06790; purine-nucleoside phosphorylase: deoD.
  Adenine <=> AMP. AMP + Diphosphate <=> Adenine + 5-Phospho-alpha-D-ribose 1-diphosphate (R00190, EC 2.4.2.7). Catalysed by adenine phosphoribosyltransferase: IMZ30_08475.
  Hypoxanthine => IMP. IMP + Diphosphate <=> Hypoxanthine + 5-Phospho-alpha-D-ribose 1-diphosphate (R01132, EC 2.4.2.8). Catalysed by hypoxanthine phosphoribosyltransferase: hpt (IMZ30_03825).
  dGTP => Deoxyguanosine. dGTP + H2O <=> Deoxyguanosine + Triphosphate (R01856, EC 3.1.5.1). Catalysed by dGTPase: dgt (IMZ30_04875).
  dGMP => Deoxyguanosine. dGMP + H2O <=> Deoxyguanosine + Orthophosphate (R01968, EC 3.1.3.5). Catalysed by 5'-nucleotidase: IMZ30_10785; 5'/3'-nucleotidase: surE.
  Deoxyguanosine <=> Guanine. Deoxyguanosine + Orthophosphate <=> Guanine + 2-Deoxy-D-ribose 1-phosphate (R01969, EC 2.4.2.1). Catalysed by purine-nucleoside phosphorylase: IMZ30_06790; purine-nucleoside phosphorylase: deoD.
  Guanine => GMP. GMP + Diphosphate <=> Guanine + 5-Phospho-alpha-D-ribose 1-diphosphate (R01229, EC 2.4.2.8). Catalysed by hypoxanthine phosphoribosyltransferase: hpt.
  dGMP <=> dGDP. ATP + dGMP <=> ADP + dGDP (R02090, EC 2.7.4.8). Catalysed by guanylate kinase: gmk.
  Uracil => UMP. UMP + Diphosphate <=> Uracil + 5-Phospho-alpha-D-ribose 1-diphosphate (R00966, EC 2.4.2.9). Catalysed by uracil phosphoribosyltransferase: upp (IMZ30_11525); pyrimidine operon attenuation protein / uracil phosphoribosyltransferase: IMZ30_02550, pyrR (IMZ30_09915).
  UMP => Uridine. UMP + H2O <=> Uridine + Orthophosphate (R00963, EC 3.1.3.5). Catalysed by 5'-nucleotidase: IMZ30_10785; 5'/3'-nucleotidase: surE.
  Uridine => UMP. ATP + Uridine <=> ADP + UMP (R00964, EC 2.7.1.48). Catalysed by uridine kinase: udk (IMZ30_09715).
  Uridine => UMP. GTP + Uridine <=> GDP + UMP (R00968, EC 2.7.1.48). Catalysed by uridine kinase: udk.
  Uridine <=> Uracil. Uridine + Orthophosphate <=> Uracil + alpha-D-Ribose 1-phosphate (R01876, EC 2.4.2.3). Catalysed by uridine phosphorylase: IMZ30_00620.
  CMP => Cytidine. CMP + H2O <=> Cytidine + Orthophosphate (R00511, EC 3.1.3.5). Catalysed by 5'-nucleotidase: IMZ30_10785; 5'/3'-nucleotidase: surE.
  Cytidine => CMP. ATP + Cytidine <=> ADP + CMP (R00513, EC 2.7.1.48). Catalysed by uridine kinase: udk.
  CMP <=> CDP. ATP + CMP <=> ADP + CDP (R00512, EC 2.7.4.25). Catalysed by CMP/dCMP kinase: IMZ30_11835.
  Cytidine => CMP. GTP + Cytidine <=> GDP + CMP (R00517, EC 2.7.1.48). Catalysed by uridine kinase: udk.
  Cytidine => Uridine. Cytidine + H2O <=> Uridine + Ammonia (R01878, EC 3.5.4.5). Catalysed by cytidine deaminase: cdd (IMZ30_07795).
  dCMP => dUMP. dCMP + H2O <=> dUMP + Ammonia (R01663, EC 3.5.4.12). Catalysed by dCMP deaminase: IMZ30_04945.
  dUMP => Deoxyuridine. dUMP + H2O <=> Deoxyuridine + Orthophosphate (R02102, EC 3.1.3.5). Catalysed by 5'-nucleotidase: IMZ30_10785; 5'/3'-nucleotidase: surE.
  Deoxyuridine => dUMP. ATP + Deoxyuridine <=> ADP + dUMP (R02099, EC 2.7.1.21). Catalysed by thymidine kinase: IMZ30_04535.
  dCMP => Deoxycytidine. dCMP + H2O <=> Deoxycytidine + Orthophosphate (R01664, EC 3.1.3.5). Catalysed by 5'-nucleotidase: IMZ30_10785; 5'/3'-nucleotidase: surE.
  Deoxycytidine => dCMP. ATP + Deoxycytidine <=> ADP + dCMP (R01666, EC 2.7.1.74). Catalysed by deoxyadenosine/deoxycytidine kinase: IMZ30_09985.
  dCMP <=> dCDP. ATP + dCMP <=> ADP + dCDP (R01665, EC 2.7.4.25). Catalysed by CMP/dCMP kinase: IMZ30_11835.
  Deoxycytidine => Deoxyuridine. Deoxycytidine + H2O <=> Deoxyuridine + Ammonia (R02485, EC 3.5.4.5). Catalysed by cytidine deaminase: cdd.
  dTMP => Thymidine. dTMP + H2O <=> Thymidine + Orthophosphate (R01569, EC 3.1.3.5). Catalysed by 5'-nucleotidase: IMZ30_10785; 5'/3'-nucleotidase: surE.
  Thymidine => dTMP. ATP + Thymidine <=> ADP + dTMP (R01567, EC 2.7.1.21). Catalysed by thymidine kinase: IMZ30_04535.
  dTTP => dTMP. dTTP + H2O <=> dTMP + Diphosphate (R11323, EC 3.6.1.-). Catalysed by nucleoside triphosphate pyrophosphatase: maf (IMZ30_01500).
  Adenosine <=> Adenine. Adenosine + Orthophosphate <=> Adenine + alpha-D-Ribose 1-phosphate (R01561, EC 2.4.2.1). Catalysed by purine-nucleoside phosphorylase: IMZ30_06790; purine-nucleoside phosphorylase: deoD.
  Xanthine => Xanthosine 5'-phosphate. Xanthosine 5'-phosphate + Diphosphate <=> Xanthine + 5-Phospho-alpha-D-ribose 1-diphosphate (R02142, EC 2.4.2.8). Catalysed by hypoxanthine phosphoribosyltransferase: hpt.
  Xanthosine 5'-phosphate => Xanthosine. Xanthosine 5'-phosphate + H2O <=> Xanthosine + Orthophosphate (R02719, EC 3.1.3.5). Catalysed by 5'-nucleotidase: IMZ30_10785; 5'/3'-nucleotidase: surE.
  Xanthosine <=> Xanthine. Xanthosine + Orthophosphate <=> Xanthine + alpha-D-Ribose 1-phosphate (R02297, EC 2.4.2.1). Catalysed by purine-nucleoside phosphorylase: IMZ30_06790; purine-nucleoside phosphorylase: deoD.
  UTP => UMP. UTP + H2O <=> UMP + Diphosphate (R00662, EC 3.6.1.-). Catalysed by nucleoside triphosphate pyrophosphatase: maf.
  CTP => CMP. CTP + H2O <=> CMP + Diphosphate (R00515, EC 3.6.1.-). Catalysed by nucleoside triphosphate pyrophosphatase: maf.
  XTP => Xanthosine 5'-phosphate. XTP + H2O <=> Xanthosine 5'-phosphate + Diphosphate (R02720, EC 3.6.1.66). Catalysed by XTP/dITP diphosphohydrolase: IMZ30_09870.
  dIDP <=> dITP. ATP + dIDP <=> ADP + dITP (R03530, EC 2.7.4.6). Catalysed by nucleoside-diphosphate kinase: IMZ30_00230.
  dITP => 2'-Deoxyinosine 5'-phosphate. dITP + H2O <=> 2'-Deoxyinosine 5'-phosphate + Diphosphate (R03531, EC 3.6.1.66). Catalysed by XTP/dITP diphosphohydrolase: IMZ30_09870.
  2'-Deoxyinosine 5'-phosphate => Deoxyinosine. 2'-Deoxyinosine 5'-phosphate + H2O <=> Deoxyinosine + Orthophosphate (R12958, EC 3.1.3.5). Catalysed by 5'-nucleotidase: IMZ30_10785; 5'/3'-nucleotidase: surE.
  Deoxyinosine <=> Hypoxanthine. Deoxyinosine + Orthophosphate <=> Hypoxanthine + 2-Deoxy-D-ribose 1-phosphate (R02748, EC 2.4.2.1). Catalysed by purine-nucleoside phosphorylase: IMZ30_06790; purine-nucleoside phosphorylase: deoD.
  IDP <=> ITP. ATP + IDP <=> ADP + ITP (R00722, EC 2.7.4.6). Catalysed by nucleoside-diphosphate kinase: IMZ30_00230.
  dAMP <=> dADP. ATP + dAMP <=> ADP + dADP (R01547, EC 2.7.4.3). Catalysed by adenylate kinase: IMZ30_03820.
  dAMP => Deoxyadenosine. dAMP + H2O <=> Deoxyadenosine + Orthophosphate (R02088, EC 3.1.3.5). Catalysed by 5'-nucleotidase: IMZ30_10785; 5'/3'-nucleotidase: surE.
  Deoxyadenosine => dAMP. ATP + Deoxyadenosine <=> ADP + dAMP (R02089, EC 2.7.1.76). Catalysed by deoxyadenosine/deoxycytidine kinase: IMZ30_09985.
  Deoxyadenosine <=> Adenine. Deoxyadenosine + Orthophosphate <=> Adenine + 2-Deoxy-D-ribose 1-phosphate (R02557, EC 2.4.2.1). Catalysed by purine-nucleoside phosphorylase: IMZ30_06790; purine-nucleoside phosphorylase: deoD.

Name of this pathway: Nucleotide metabolism - Psychroflexus sp. ALD_RP9
KEGG pathway psyd01232
Class: Pathway map

## Modules complete in this genome
  Adenine ribonucleotide biosynthesis, IMP => ADP,ATP (M00049)
  Guanine ribonucleotide biosynthesis, IMP => GDP,GTP (M00050)
  Pyrimidine ribonucleotide biosynthesis, UMP => UDP/UTP,CDP/CTP (M00052)
  Deoxyribonucleotide biosynthesis, ADP/GDP/CDP/UDP => dATP/dGTP/dCTP/dUTP (M00053)
